Organism: Saccharomyces cerevisiae
Category: Metabolite Pathway / Metabolic

Summary
The biosynthesis of cardiolipin (CL) begins in the endoplasmic reticulum. Glycerone phosphate interacts with an NADPH resulting in the release of NADP and glycerol 3-phosphate. Glycerol 3-phosphate reacts with glycerol-3-phosphate O-acyltransferase resulting in the release of 1-acyl-sn-glycerol 3-phosphate (lysophosphatidic acid or LysoPA). The resulting compound reacts with an acyl-CoA via lysophosphatidate acyltransferase, resulting in the release of a phosphatidic acid (PA or 1,2-diacyl-sn-glycerol 3-phosphate). Phosphatidic acid is transported to the mitochondrial outer membrane. Once in, it gets transported into the mitochondrial inner membrane. The phosphatidic acid reacts with cytidine triphosphate through a phosphatidate cytidyltransferase resulting in the release of a CDP-diacylglycerol (CDP-DG). The resulting compound reacts with a glycerol 3-phosphate through a CDP-diacylglycerol-glycerol-3-phosphate 3-phosphatidyltransferase resulting in the release of cytidine monophosphate and phosphatidylglycerophosphate (PGP). PGP reacts with phosphatidylglycerophosphatase GEP4 resulting in the release of phosphatidylglycerol (PG). PG reacts with a CDP-DG through a cardiolipin synthase resulting in the release of CL and cytidine monophosphate. Cardiolipin remodelling begins with the removal of an acyl chain to form 1-monolysocardiolipin (1-MLCL) via the lipase Cld1p. This is followed by the enzyme Taz1p transferring an acyl chain from a phospholipid (e.g. phosphatidylcholine) to reform cardiolipin.

Reactions
1. Hydrogen Ion + Glycerone phosphate + NADPH => NADP + Glycerol 3-phosphate
2. (2E)-Hexadecenoyl-CoA + Glycerol 3-phosphate => Coenzyme A + 1-palmitoylglycerol 3-phosphate; catalysed by Glycerol-3-phosphate O-acyltransferase (GPT2, SCT1)
3. Palmityl-CoA + 1-palmitoylglycerol 3-phosphate => Coenzyme A + PA(10:0/10:0); catalysed by oleoyl-CoA: lysophosphatidate acyltransferase (LOA1, ALE1, TGL4, SLC1, TGL5)
4. Transport: PA(10:0/10:0) [Mitochondrial Outer Membrane] => PA(10:0/10:0) [Inner Membrane]; transporter: Ups1/Mdm35p heterodimer (UPS1, MDM35)
5. Transport: PA(10:0/10:0) [Endoplasmic Reticulum] => PA(10:0/10:0) [Mitochondrial Outer Membrane]; transporter: ERMES COMPLEX (MMM1, MDM12, MDM10, MDM34)
6. Cytidine triphosphate + Hydrogen Ion + PA(10:0/10:0) => CDP-DG(10:0/10:0) + Pyrophosphate; catalysed by Phosphatidate cytidylyltransferase (CDS1, TAM41); EC 2.7.7.41
7. CDP-DG(10:0/10:0) + Glycerol 3-phosphate => Cytidine monophosphate + PGP(10:0/10:0) + Hydrogen Ion; catalysed by CDP-diacylglycerol--glycerol-3-phosphate 3-phosphatidyltransferase (PGS1); EC 2.7.8.5
8. PGP(10:0/10:0) + Water => PG(10:0/10:0) + Phosphate; catalysed by Phosphatidylglycerophosphatase GEP4, mitochondrial (GEP4); EC 3.1.3.27
9. PG(10:0/10:0) + CDP-DG(18:0/26:1(11Z)) => Cytidine monophosphate + Hydrogen Ion + CL(10:0/10:0/18:0/26:1(11Z)); catalysed by Cardiolipin synthase (CMP-forming) (CRD1); EC 2.7.8.41
10. CL(10:0/10:0/18:0/26:1(11Z)) => CL(10:0/10:0/18:0/26:1(11Z)) (the change is not specified)
11. CL(10:0/10:0/18:0/26:1(11Z)) => 1-MLCL(0:0/10:0/10:0/18:0); catalysed by lipase Cldp1 (CENPK1137D_3078)
12. 1-MLCL(0:0/10:0/10:0/18:0) => 2-MLCL(10:0/10:0/18:0/0:0)
13. 2-MLCL(10:0/10:0/18:0/0:0) => 2-MLCL(10:0/10:0/18:0/0:0) (the change is not specified)
14. 2-MLCL(10:0/10:0/18:0/0:0) => CL(10:0/10:0/18:0/26:1(11Z)); catalysed by transacylase Taz1p (CENPK1137D_1833)

Proteins
Glycerol-3-phosphate O-acyltransferase 2 (GPT2, P36148); Glycerol-3-phosphate O-acyltransferase 1 (SCT1, P32784); acyl-CoA:lyso-phospholipid acyltransferase (ALE1, Q08548); Probable 1-acyl-sn-glycerol-3-phosphate acyltransferase (SLC1, P33333); Lipase 4 (TGL4, P36165); Lysophosphatidic acid:oleoyl-CoA acyltransferase 1 (LOA1, Q06508); Lipase 5 (TGL5, Q12043); CDP-diacylglycerol--glycerol-3-phosphate 3-phosphatidyltransferase (PGS1, P25578); Phosphatidate cytidylyltransferase, mitochondrial (TAM41, P53230); Phosphatidylglycerophosphatase GEP4, mitochondrial (GEP4, P38812); Protein UPS1, mitochondrial (UPS1, Q05776); Mitochondrial distribution and morphology protein 34 (MDM34, P53083); Phosphatidate cytidylyltransferase (CDS1, P38221); Mitochondrial distribution and morphology protein 35 (MDM35, O60200); Maintenance of mitochondrial morphology protein 1 (MMM1, P41800); Mitochondrial distribution and morphology protein 10 (MDM10, P18409); Mitochondrial distribution and morphology protein 12 (MDM12, Q92328); Cardiolipin synthase (CMP-forming) (CRD1, Q07560); lipase Cldp1 (CENPK1137D_3078, N1P9W4); transacylase Taz1p (CENPK1137D_1833, N1NWI7)

Metabolites
(2E)-Hexadecenoyl-CoA; 1-MLCL(0:0/10:0/10:0/18:0); 1-palmitoylglycerol 3-phosphate; 2-MLCL(10:0/10:0/18:0/0:0); CDP-DG(10:0/10:0); CDP-DG(18:0/26:1(11Z)); CL(10:0/10:0/18:0/26:1(11Z)); Coenzyme A; Cytidine monophosphate; Cytidine triphosphate; Glycerol 3-phosphate; Glycerone phosphate; Hydrogen Ion; NADP; NADPH; PA(10:0/10:0); PG(10:0/10:0); PGP(10:0/10:0); Palmityl-CoA; Phosphate; Pyrophosphate; Water

References
PMID 8196651, PMID 7961476, PMID 15210723, PMID 7476212, PMID 8789261, PMID 9169874, PMID 11544256, PMID 8196765, PMID 24374639, PMID 7608137, PMID 1332308, PMID 8972579, PMID 8203164

Pathway: Cardiolipin Biosynthesis CL(10:0/10:0/18:0/26:1(11Z)) (SMP0002791, PW003589)